ecModel_batch (SysBioChalmers/EnzymeConstrained_humanModels): Protein assembly
Organism: Homo sapiens
4 reactions and 1 gene.

reaction | equation | compartment | EC | gene rule | PMID
HMR_5156 | 261 ATP + 3 glycyl-tRNA(gly) + 348 H2O + 3 L-alanyl-tRNA(ala) + L-arginyl-tRNA(arg) + L-asparaginyl-tRNA(asn) + 13 L-aspartyl-tRNA(asp) + L-cysteinyl-tRNA(cys) + 3 L-glutaminyl-tRNA(gln) + 9 L-glutamyl-tRNA(glu) + L-histidyl-tRNA(his) + 8 L-isoleucyl-tRNA(ile) + 10 L-leucyl-tRNA(leu) + 7 L-lysyl-tRNA(lys) + 5 L-methionyl-tRNA(met) + 3 L-phenylalanyl-tRNA(phe) + 5 L-prolyl-tRNA(pro) + 3 L-seryl-tRNA(ser) + L-threonyl-tRNA(thr) + 4 L-tyrosyl-tRNA(tyr) + 6 L-valyl-tRNA(val) => 261 ADP + mitoApo-[ACP] + 261 Pi + 3 tRNA(ala) + tRNA(arg) + tRNA(asn) + 13 tRNA(asp) + tRNA(cys) + 3 tRNA(gln) + 9 tRNA(glu) + 3 tRNA(gly) + tRNA(his) + 8 tRNA(ile) + 10 tRNA(leu) + 7 tRNA(lys) + 5 tRNA(met) + 3 tRNA(phe) + 5 tRNA(pro) + 3 tRNA(ser) + tRNA(thr) + 4 tRNA(tyr) + 6 tRNA(val) | cytosol | - | - | -
HMR_5171 | 975 ATP + 28 glycyl-tRNA(gly) + 1300 H2O + 38 L-alanyl-tRNA(ala) + 23 L-arginyl-tRNA(arg) + 5 L-asparaginyl-tRNA(asn) + 14 L-aspartyl-tRNA(asp) + 6 L-cysteinyl-tRNA(cys) + 7 L-glutaminyl-tRNA(gln) + 15 L-glutamyl-tRNA(glu) + 10 L-histidyl-tRNA(his) + 6 L-isoleucyl-tRNA(ile) + 37 L-leucyl-tRNA(leu) + 14 L-lysyl-tRNA(lys) + 14 L-methionyl-tRNA(met) + 10 L-phenylalanyl-tRNA(phe) + 26 L-prolyl-tRNA(pro) + 25 L-seryl-tRNA(ser) + 10 L-threonyl-tRNA(thr) + 3 L-tryptophanyl-tRNA(trp) + 14 L-tyrosyl-tRNA(tyr) + 20 L-valyl-tRNA(val) => 975 ADP + apocytochrome-C + 975 Pi + 38 tRNA(ala) + 23 tRNA(arg) + 5 tRNA(asn) + 14 tRNA(asp) + 6 tRNA(cys) + 7 tRNA(gln) + 15 tRNA(glu) + 28 tRNA(gly) + 10 tRNA(his) + 6 tRNA(ile) + 37 tRNA(leu) + 14 tRNA(lys) + 14 tRNA(met) + 10 tRNA(phe) + 26 tRNA(pro) + 25 tRNA(ser) + 10 tRNA(thr) + 3 tRNA(trp) + 14 tRNA(tyr) + 20 tRNA(val) | cytosol | - | - | -
HMR_5166No1: (No1) | 801 ATP [cytosol] + 11 glycyl-tRNA(gly) [cytosol] + 1068 H2O [cytosol] + 23 L-alanyl-tRNA(ala) [cytosol] + 17 L-arginyl-tRNA(arg) [cytosol] + 5 L-asparaginyl-tRNA(asn) [cytosol] + 16 L-aspartyl-tRNA(asp) [cytosol] + 19 L-glutaminyl-tRNA(gln) [cytosol] + 30 L-glutamyl-tRNA(glu) [cytosol] + 6 L-histidyl-tRNA(his) [cytosol] + 41 L-leucyl-tRNA(leu) [cytosol] + 22 L-lysyl-tRNA(lys) [cytosol] + 4 L-methionyl-tRNA(met) [cytosol] + 8 L-phenylalanyl-tRNA(phe) [cytosol] + 10 L-prolyl-tRNA(pro) [cytosol] + 16 L-seryl-tRNA(ser) [cytosol] + 12 L-threonyl-tRNA(thr) [cytosol] + 5 L-tryptophanyl-tRNA(trp) [cytosol] + 7 L-tyrosyl-tRNA(tyr) [cytosol] + 15 L-valyl-tRNA(val) [cytosol] + 0.049603 prot_P13497 [extracellular] => 801 ADP [cytosol] + apoA1 [cytosol] + 801 Pi [cytosol] + 23 tRNA(ala) [cytosol] + 17 tRNA(arg) [cytosol] + 5 tRNA(asn) [cytosol] + 16 tRNA(asp) [cytosol] + 19 tRNA(gln) [cytosol] + 30 tRNA(glu) [cytosol] + 11 tRNA(gly) [cytosol] + 6 tRNA(his) [cytosol] + 41 tRNA(leu) [cytosol] + 22 tRNA(lys) [cytosol] + 4 tRNA(met) [cytosol] + 8 tRNA(phe) [cytosol] + 10 tRNA(pro) [cytosol] + 16 tRNA(ser) [cytosol] + 12 tRNA(thr) [cytosol] + 5 tRNA(trp) [cytosol] + 7 tRNA(tyr) [cytosol] + 15 tRNA(val) [cytosol] | several | - | BMP1 | -
Boundary reactions, cytosol, closed by default: [protein].